model_exact_candidate (BT287/gem_fork): Amino Acid Metabolism (part 2 of 2)
Organism: an organism or community that the file does not name
312 reactions and 429 genes.

- ATP + Glycine + TRNA(Gly) => AMP + Glycyl-tRNA(Gly) + Diphosphate in the cytosol. Glycyl-tRNA synthetase (EC 6.1.1.14), encoded by (ogc_1247 or ogc_19836) and ogc_1591.
- Glycine + H2O + O2 => Glyoxylate + Hydrogen peroxide + Ammonium in the cytosol. Glycine oxidase (EC 1.4.3.19, 1.4.3.3), encoded by ogc_1127.
- ATP + L-Methionine + L-Serine => ADP + H+ + Phosphate + Ser Met in the cytosol. L amino acid ligase  Ser Met, encoded by ogc_2882 or ogc_7488 or ogc_19594.
- ATP + L-Methionine + L-Threonine => ADP + H+ + Phosphate + Thr-Met in the cytosol. L amino acid ligase  Thr Met, encoded by ogc_2882 or ogc_7488 or ogc_19594.
- ATP + 2 L-Methionine => ADP + H+ + Met-Met + Phosphate in the cytosol. L amino acid ligase  met met, encoded by ogc_2882 or ogc_7488 or ogc_19594.
- ATP + L-Methionine + L-Phenylalanine => ADP + H+ + Met-Phe + Phosphate in the cytosol. L amino acid ligase  met phe, encoded by ogc_2882 or ogc_7488 or ogc_19594.
- ATP + L-Methionine + L-Tyrosine => ADP + H+ + Met-Tyr + Phosphate in the cytosol. L amino acid ligase  Met Tyr, encoded by ogc_2882 or ogc_7488 or ogc_19594.
- ATP + L-Histidine + L-Methionine => ADP + H+ + Met-His + Phosphate in the cytosol. L amino acid ligase  met his, encoded by ogc_2882 or ogc_7488 or ogc_19594.
- ATP + H2O + L-Methionine => S-Adenosyl-L-methionine + Phosphate + Diphosphate in the cytosol. Methionine adenosyltransferase (EC 2.5.1.6), encoded by ogc_249.
- S-Adenosyl-L-methionine + H+ <=> S-Adenosylmethioninamine + CO2 in the cytosol. Adenosylmethionine decarboxylase (EC 4.1.1.50), encoded by ogc_557.
- S-Adenosylmethioninamine + Spermidine => 5-Methylthioadenosine + H+ + Spermine in the cytosol. Spermine synthase (EC 2.5.1.16, 2.5.1.22), encoded by ogc_457.
- 2 Acetyl-CoA + Spermine => 2 CoA + N1 N12 Diacetylspermine + 2 H+ in the cytosol. Spermidine acetyltransferase  spermine, encoded by ogc_2557 or ogc_10375 or ogc_19072.
- S-Adenosyl-L-methionine + Cytosine <=> 5-Methylcytosine + S-Adenosyl-L-homocysteine + H+ in the cytosol. Cytosine 5 methyltransferase (EC 2.1.1.37), encoded by ogc_4406 or ogc_9311 or ogc_13799 or ogc_18962.
- S-Adenosyl-L-homocysteine + H+ + 5 Methyltetrahydropteroyltri L glutamate <=> S-Adenosyl-L-methionine + Tetrahydropteroyltri L glutamate in the cytosol. 5-methyltetrahydropteroyltriglutamate methyltransferase, encoded by ogc_2426.
- S-Adenosyl-L-methionine + L-Homocysteine => S-Adenosyl-L-homocysteine + H+ + L-Methionine in the cytosol. Homocysteine S-methyltransferase (EC 2.1.1, 2.1.1.10), encoded by ogc_3003 or ogc_6218.
- ATP + L-Leucine + TRNA(Leu) => AMP + L-Leucyl-tRNA(Leu) + Diphosphate in the cytosol. Leucyl-tRNA synthetase (EC 6.1.1.4), encoded by ogc_585.
- ATP + L-Leucine + L-Serine => ADP + H+ + Phosphate + Ser Leu in the cytosol. L amino acid ligase  ser leu, encoded by ogc_2882 or ogc_7488 or ogc_19594.
- ATP + L-Leucine + L-Threonine => ADP + H+ + Phosphate + Thr-Leu in the cytosol. L amino acid ligase  Thr Leu, encoded by ogc_2882 or ogc_7488 or ogc_19594.
- ATP + L-Histidine + L-Serine => ADP + H+ + Phosphate + Ser His in the cytosol. L amino acid ligase  ser his, encoded by ogc_2882 or ogc_7488 or ogc_19594.
- H2O + L-Histidinal|L-histidinal + NAD+ <=> 2 H+ + L-Histidine + NADH in the cytosol. histidinol dehydrogenase (EC 1.1.1.23), encoded by ogc_1002.
- L-Histidinol + NAD+ <=> H+ + L-Histidinal|L-histidinal + NADH in the cytosol. histidinol dehydrogenase (EC 1.1.1.23), encoded by ogc_1002.
- 2-Oxoacid + Ornithine => L-Aminoacid | L-2-Aminoacid + L-Glutamate 5-semialdehyde in the cytosol. L-Ornithine:2-oxo-acidaminotransferase, encoded by ogc_322.
- L-Arginine + H2O <=> Ornithine + Urea in the cytosol. Arginase (EC 3.5.3.1), encoded by ogc_1767.
- H2O + 2 H+ + Urea => CO2 + 2 Ammonium in the cytosol. Urease (EC 3.5.1.5), encoded by (ogc_3514 or ogc_4233) and ogc_1104 and (ogc_3150 or ogc_5531).
- H2O + NADP+ + Succinic semialdehyde => 2 H+ + NADPH + Succinate in the cytosol. Succinate-semialdehyde dehydrogenase (NADP) (EC 1.2.1.16, 1.2.1.79), encoded by ogc_53 or ogc_694 or ogc_1360 or ogc_1664 or ogc_2654 or ogc_2990 or ogc_3031 or ogc_3615 or ogc_4012 or ogc_6387 or ogc_8210 or ogc_13063 or ogc_13065 or ogc_15083 or ogc_15087 or ogc_15094.
- Cystathionine|L-Cystathionine|cystathionine + H+ + Succinate <=> L-Cysteine + O-Succinyl-L-homoserine in the cytosol. Cystathionine gamma-synthase (EC 2.5.1.48), encoded by ogc_108 or ogc_14283.
- L-Homoserine + Succinyl-CoA <=> CoA + O-Succinyl-L-homoserine in the cytosol. Homoserine O-succinyltransferase (EC 2.3.1.46), encoded by ogc_3349 or ogc_4669 or ogc_19455 or ogc_19456.
- Hydrogen sulfide + O-Succinyl-L-homoserine => L-Homocysteine + Succinate in the cytosol. O succinylhomoserine lyase  H2S (EC 2.5.1.-, 2.5.1.48), encoded by ogc_108 or ogc_756 or ogc_1067 or ogc_7628 or ogc_9896 or ogc_9921 or ogc_13930 or ogc_14283 or ogc_14566.
- L-Homocysteine + S-Methyl-L-methionine => H+ + 2 L-Methionine in the cytosol. Homocysteine Methyltransferase (EC 2.1.1.10), encoded by ogc_3003 or ogc_6218.
- L-Homocysteine + L-Serine <=> Cystathionine|L-Cystathionine|cystathionine + H2O in the cytosol. Cystathionine beta-synthase (EC 4.2.1.22), encoded by ogc_2998 or ogc_6234.
- Cystathionine|L-Cystathionine|cystathionine + H2O => 2-Oxobutanoate + L-Cysteine + Ammonium in the cytosol. Cystathionine gamma-lyase (EC 4.4.1.1), encoded by ogc_756.
- Cystathionine|L-Cystathionine|cystathionine + H2O => L-Homocysteine + Ammonium + Pyruvate in the cytosol. Cystathionine beta-lyase (EC 4.4.1.8), encoded by ogc_1067 or ogc_13930.
- 5-Methyltetrahydropteroyltri-L-glutamate + L-Homocysteine => L-Methionine + Tetrahydropteroyltri-L-glutamate in the cytosol. 5-methyltetrahydropteroyltriglutamate--homocysteine methyltransferase (EC 2.1.1.14), encoded by ogc_2426.
- 5-Methyltetrahydrofolate + L-Homocysteine => H+ + L-Methionine + 5,6,7,8-Tetrahydrofolate in the cytosol. Methionine synthase (EC 2.1.1.13), encoded by ogc_2426 or ogc_9959.
- S aminomethyldihydrolipoamide + 5,6,7,8-Tetrahydrofolate => Dihydrolipoamide + 5,10-Methylenetetrahydrofolate + Ammonium in the cytosol. GCC2 (EC 2.1.2.10), encoded by ogc_201.
- Dihydrolipoamide + Glutaryl-CoA <=> [Dihydrolipoyllysine-residuesuccinyltransferase]S-glutaryldihydrolipoyllysine + CoA in the cytosol. Glutaryl-CoA:dihydrolipoamideS-succinyltransferase, encoded by ogc_2887 or ogc_7091.
- 2-Oxoadipate + Lipoamide <=> [Dihydrolipoyllysine-residuesuccinyltransferase]S-glutaryldihydrolipoyllysine + CO2 in the cytosol. 2-Oxoadipate:lipoamde2-oxidoreductase(decarboxylatingandacceptor-succinylating), encoded by ogc_2775.
- 2-Methylbutanoyl-CoA + Dihydrolipoamide <=> CoA + [Dihydrolipoyllysine-residue (2-methylpropanoyl)transferase] S-(2-methylbutanoyl)dihydrolipoyllysine|S-(2-Methylbutanoyl)-dihydr... <Preview truncated at 128 characters> in the cytosol. Dihydrolipoamide acyltransferase component of branched-chain alpha-keto acid dehydrogenase complex (EC 2.3.1.168), encoded by ogc_2821.
- Dihydrolipoamide + Isovaleryl-CoA <=> CoA + [Dihydrolipoyllysine-residue (2-methylpropanoyl)transferase] S-(3-methylbutanoyl)dihydrolipoyllysine|S-(3-Methylbutanoyl)-dihydr... <Preview truncated at 128 characters> in the cytosol. Dihydrolipoamide acyltransferase component of branched-chain alpha-keto acid dehydrogenase complex (EC 2.3.1.168), encoded by ogc_2821.
- S Aminomethyldihydrolipoylprotein + 5,6,7,8-Tetrahydrofolate => Dihydrolipolprotein + 5,10-Methylenetetrahydrofolate + Ammonium in the cytosol. Glycine cleavage complex (EC 2.1.2.10), encoded by ogc_201.
- Dihydrolipolprotein + NAD+ => H+ + Lipoylprotein + NADH in the cytosol. Glycine-cleavage complex (EC 1.8.1.4), encoded by ogc_529 or ogc_2256 or ogc_3620 or ogc_4310 or ogc_4988 or ogc_11092 or ogc_529 or ogc_2256 or ogc_3620 or ogc_4310 or ogc_4988 or ogc_11092 or ogc_14446.
- [Protein]-S8-aminomethyldihydrolipoyllysine + 5,6,7,8-Tetrahydrofolate => Dihydrolipoylprotein + 5,10-Methylenetetrahydrofolate + Ammonium in the cytosol. [protein]-S8-aminomethyldihydrolipoyllysine:tetrahydrofolateaminomethyltransferase(ammonia-forming), encoded by ogc_201.
- L-Homocysteine + L-Serine => L-Cystathionine + H2O in the cytosol. Cystathionine beta synthase (EC 4.2.1.22), encoded by ogc_1391 or ogc_1739 or ogc_2998 or ogc_6234.
- L-Cystathionine + H2O => L-Homocysteine + Ammonium + Pyruvate in the cytosol. Cystathionine b-lyase (EC 4.4.1.8), encoded by ogc_108 or ogc_756 or ogc_1067 or ogc_7628 or ogc_9896 or ogc_9921 or ogc_13930 or ogc_14283 or ogc_14566.
- Methanethiol + O-Succinyl-L-homoserine => H+ + L-Methionine + Succinate in the cytosol. O succinylhomoserine lyase  methanethiol (EC 4.2.99.9), encoded by ogc_108 or ogc_756 or ogc_1067 or ogc_7628 or ogc_9896 or ogc_9921 or ogc_13930 or ogc_14283 or ogc_14566.
- H2O + O-Succinyl-L-homoserine => 2-Oxobutanoate + H+ + Ammonium + Succinate in the cytosol. O succinylhomoserine lyase  elimination   reversible (EC 2.5.1.48, 4.2.99.9, 4.3.1), encoded by ogc_108 or ogc_756 or ogc_1067 or ogc_7628 or ogc_9896 or ogc_9921 or ogc_13930 or ogc_14283 or ogc_14566.
- H2O + NAD+ + Succinic semialdehyde => 2 H+ + NADH + Succinate in the cytosol. Succinate-semialdehyde dehydrogenase (NAD) (EC 1.2.1.16, 1.2.1.24), encoded by ogc_53 or ogc_2654 or ogc_8210.
- H2O + O-Phospho-L-serine => Phosphate + L-Serine in the cytosol. Phosphoserine phosphatase (L-serine) (EC 3.1.3.3), encoded by ogc_1468.
- L-Serine => Dehydroalanine + H2O in the cytosol. L-serinehydro-lyase (EC 4.3.1.17), encoded by ogc_1540 and ogc_448.
- ATP + H+ + L-Serine => Diphosphate + (L-Seryl)adenylate in the cytosol. Aminoglycoside 6-adenylyltransferase (EC 2.7.7.-), encoded by ogc_4392.
- ATP + L-Serine + L-Valine => ADP + H+ + Phosphate + Ser Val in the cytosol. L amino acid ligase  Ser Val, encoded by ogc_2882 or ogc_7488 or ogc_19594.
- ATP + L-Isoleucine + L-Serine => ADP + H+ + Phosphate + Ser Ile in the cytosol. L amino acid ligase  Ser Ile, encoded by ogc_2882 or ogc_7488 or ogc_19594.
- ATP + L-Phenylalanine + L-Serine => ADP + H+ + Phosphate + Ser Phe in the cytosol. L amino acid  ser phe, encoded by ogc_2882 or ogc_7488 or ogc_19594.
- ATP + L-Serine + L-Tyrosine => ADP + H+ + Phosphate + Ser Tyr in the cytosol. L amino acid ligase  Ser Tyr, encoded by ogc_2882 or ogc_7488 or ogc_19594.
- ATP + 2 L-Serine => ADP + H+ + Phosphate + Ser Ser in the cytosol. L amino acid ligase  Ser Ser, encoded by ogc_2882 or ogc_7488 or ogc_19594.
- Acetyl-CoA + L-Serine <=> O-Acetyl-L-serine + CoA in the cytosol. Serine O-acetyltransferase (EC 2.3.1.30), encoded by ogc_2276 or ogc_10485.
- O-Acetyl-L-serine + Thiosulfate => Acetate + S-Sulfo-L-cysteine in the cytosol. O-acetyl-L-serine sulfhydrylase (EC 2.5.1.47), encoded by ogc_1391 or ogc_1739 or ogc_2998 or ogc_6234 or ogc_11629 or ogc_108 or ogc_756 or ogc_1067 or ogc_7628 or ogc_9896 or ogc_9921 or ogc_13930 or ogc_14283 or ogc_14566.
- ATP + L-Serine + TRNA(Ser) => AMP + Diphosphate + L-Seryl-tRNA(Ser) in the cytosol. Seryl-tRNA synthetase (EC 6.1.1.11), encoded by ogc_2078 or ogc_14267 or ogc_18665 or ogc_18666.
- ATP + L-Serine + TRNA(SeCys) => AMP + Diphosphate + L-Seryl-tRNA(Sec) in the cytosol. Seryl-tRNA synthetase (selenocystein) (EC 6.1.1.11), encoded by ogc_2078 or ogc_14267 or ogc_18665 or ogc_18666.
- Indole + L-Serine => H2O + L-Tryptophan in the cytosol. Tryptophan synthase (indole) (EC 4.2.1.122, 4.2.1.20), encoded by (ogc_1564 or ogc_8371) and (ogc_1910 or ogc_8372 or ogc_13937).
- L-Serine => Ammonium + Pyruvate in the cytosol. L-serine deaminase (EC 4.3.1.15, 4.3.1.17, 4.3.1.19), encoded by ogc_1540 and ogc_448.
- 4-Hydroxy-2-oxoglutarate|4-Hydroxy-2-oxoglutaric acid|D-4-Hydroxy-2-oxoglutarate + D-Aspartate <=> 4-Hydroxy-L-glutamate + Oxaloacetate in the cytosol. D-alanine aminotransferase (EC 2.6.1.21) (D-aspartate aminotransferase) (D-amino acid aminotransferase) (D-amino acid transamina... <Preview truncated at 128 characters>, encoded by ogc_1292 or ogc_19917.
- 4-Hydroxy-L-glutamate + 2 H+ + NADH <=> H2O + L-4-Hydroxyglutamate semialdehyde|L-4-Hydroxyglutamatesemialdehyde + NAD+ in the cytosol. Delta-1-pyrroline-5-carboxylate dehydrogenase (EC 1.5.1.12), encoded by ogc_829 or ogc_3067 or ogc_6009.
- (R)-2,3-Dihydroxy-3-methylpentanoate => R 2 Oxo 3 methylpentanoate + H2O in the cytosol. Dihydroxy acid dehydratase  2 3 dihydroxy 3 methylpentanoate, encoded by ogc_483 or ogc_10210 or ogc_15712.
- H2O + L-Isoleucine + NAD+ <=> R 2 Oxo 3 methylpentanoate + H+ + NADH + Ammonium in the cytosol. Isoleucine dehydrogenase (EC 1.4.1.20, 1.4.1.9), encoded by ogc_423.
- 3-Phosphoadenylyl sulfate + Reduced thioredoxin => 2 H+ + Adenosine 3,5-bisphosphate + Sulfite + Oxidized thioredoxin in the cytosol. Phosphoadenylyl-sulfate reductase (thioredoxin) (EC 1.8.4.8), encoded by ogc_1538 or ogc_3154 or ogc_7222.
- 1 2 dihydroxy 3 keto 5 methylthiopentene + O2 => 3 Methylthiopropionate + Carbon monoxide + Formate in the cytosol. 1 2 dihydroxy 3 keto 5 methylthiopentene dioxygenase  3 methylthiopropionate, encoded by ogc_1072.
- Acetyl-CoA + Spermidine => N1-Acetylspermidine + CoA + H+ in the cytosol. Spermidine acetyltransferase (EC 2.3.1.57), encoded by ogc_2557 or ogc_10375 or ogc_19072.
- Cys Gly + H2O => L-Cysteine + Glycine in the cytosol. Alanyl aminopeptidase (cys-gly) (EC 3.4.11.1, 3.4.11.2, 3.4.11.23), encoded by ogc_1399.
- H2O + L-Prolinylglycine => Glycine + L-Proline in the cytosol. Aminopeptidase (pro-gly), encoded by ogc_1399.
- 4 Guanidinobutanamide + H2O => 4 Guanidinobutanoate + Ammonium in the cytosol. GUANIDINOBUTANAMIDE-NH3-RXN (EC 3.5.1.4), encoded by ogc_1337.
- H2O + Indole 3 acetamide => Indole 3 acetate + Ammonium in the cytosol. Amidase (EC 3.5.1.4), encoded by ogc_1337.
- Acetamide + H2O => Acetate + Ammonium in the cytosol. Amidase (EC 3.5.1.4), encoded by ogc_1337.
- H2O + S 3 Hydroxyisobutyryl CoA => 3-Hydroxy-2-methylpropanoate + CoA + 2 H+ in the cytosol. 3 hydroxyisobutyryl CoA hydrolase (EC 3.1.2.4), encoded by ogc_1866 or ogc_14055.
- 3-Hydroxy-2-methylpropanoate + NAD+ => 2-Methyl-3-oxopropanoate + H+ + NADH in the cytosol. 3 hydroxyisobutyrate dehydrogenase, encoded by ogc_120 or ogc_2742 or ogc_7058.
- 2-Methyl-3-oxopropanoate + CoA + NAD+ => CO2 + NADH + Propanoyl-CoA in the cytosol. Methylmalonate semialdehyde dehydrogenase (EC 1.2.1.27), encoded by ogc_53 or ogc_694 or ogc_829 or ogc_1360 or ogc_1664 or ogc_2654 or ogc_2990 or ogc_3067 or ogc_6009 or ogc_6387 or ogc_8210 or ogc_13063 or ogc_13065 or ogc_15083 or ogc_15087 or ogc_15094.
- H2O + S-Ribosyl-L-homocysteine => L-Homocysteine + D-Ribose in the cytosol. 5 deoxyribos 5 ylhomocysteinase (EC 4.4.1.21), encoded by GAP.
- L-Cysteate => CO2 + Taurine in the cytosol. Sulfinoalanine decarboxylase (EC 4.1.1.15, 4.1.1.29), encoded by GAP.
- (R)-Methylmalonyl-CoA <=> (S)-Methylmalonyl-CoA in the cytosol. Methylmalonyl-CoA epimerase (EC 5.1.99.1), encoded by ogc_972.
- L 1 Pyrroline 3 hydroxy 5 carboxylate + 2 H2O + NAD+ => 4-Hydroxy-L-glutamate + 2 H+ + NADH in the cytosol. 3-hydroxy-1-pyrroline-5-carboxylate dehydrogenase (EC 1.5.1.12), encoded by ogc_829 or ogc_1360 or ogc_1664 or ogc_2654 or ogc_2990 or ogc_3067 or ogc_6009 or ogc_6387 or ogc_8210 or ogc_11650 or ogc_13063 or ogc_13065 or ogc_15083 or ogc_15094.
- D-Alanyl-D-alanine + H2O => 2 D-Alanine in the extracellular space. D alanyl aminopeptidase (EC 3.4.13.22), encoded by ogc_775.
- ATP + L-Isoleucine + TRNA(Ile) => AMP + L-Isoleucyl-tRNA(Ile) + Diphosphate in the cytosol. Isoleucyl-tRNA synthetase (EC 6.1.1.5), encoded by ogc_678.
- S-Ribosyl-L-homocysteine => 4,5-dihydroxy-2,3-pentanedione + L-Homocysteine in the cytosol. S-ribosylhomocysteine cleavage enzyme (EC 4.4.1.21), encoded by ogc_677.
- ATP + TRNA(Val) + L-Valine => AMP + Diphosphate + L-Valyl-tRNA(Val) in the cytosol. Valyl-tRNA synthetase (EC 6.1.1.9), encoded by ogc_548.
- CoA + NAD+ + Propanal => H+ + NADH + Propanoyl-CoA in the cytosol. Methylmalonate-semialdehyde dehydrogenase (propanol) (EC 1.2.1.87), encoded by ogc_53 or ogc_694 or ogc_829 or ogc_1360 or ogc_1664 or ogc_2654 or ogc_2990 or ogc_3067 or ogc_6009 or ogc_6387 or ogc_8210 or ogc_13063 or ogc_13065 or ogc_15083 or ogc_15087 or ogc_15094.
- CoA + Malonate semialdehyde + NAD+ => Acetyl-CoA + CO2 + NADH in the cytosol. Methylmalonate-semialdehyde dehydrogenase (malonic semialdehyde) (EC 1.2.1, 1.2.1.18, 1.2.1.27), encoded by ogc_53 or ogc_694 or ogc_829 or ogc_1360 or ogc_1664 or ogc_2654 or ogc_2990 or ogc_3067 or ogc_6009 or ogc_6387 or ogc_8210 or ogc_13063 or ogc_13065 or ogc_15083 or ogc_15087 or ogc_15094.
- Acetyl-CoA + Demethylphosphinothricin|(2S)-2-Amino-4-(hydroxyphosphinyl)butanoic acid => CoA + N-Acetyldemethylphosphinothricin|N-Adpt in the cytosol. Putative phosphinothricin acetyltransferase ywnh (PPT N-acetyltransferase) (EC 2.3.1.183), encoded by ogc_1963.
- Acetyl-CoA + Glufosinate|Phosphinothricin|2-Amino-4-(hydroxymethylphosphinyl)butanoic acid <=> CoA + N-Acetylphosphinothricin|L-N-Acetylphosphinothricin|N-Acetyl-L-Glufosinate|N-Acetylphinothricin in the cytosol. Putative phosphinothricin acetyltransferase ywnh (PPT N-acetyltransferase) (EC 2.3.1.183), encoded by ogc_1963.
- CoA + S Methylmalonate semialdehyde + NAD+ => CO2 + NADH + Propanoyl-CoA in the cytosol. Methylmalonate semialdehyde dehydrogenase  acylating, encoded by ogc_53 or ogc_694 or ogc_829 or ogc_1360 or ogc_1664 or ogc_2654 or ogc_2990 or ogc_3067 or ogc_6009 or ogc_6387 or ogc_8210 or ogc_13063 or ogc_13065 or ogc_15083 or ogc_15087 or ogc_15094.
- H2O + NAD+ + N2-Succinyl-L-glutamate 5-semialdehyde => 2 H+ + NADH + N2-Succinyl-L-glutamate in the cytosol. Succinylglutamic semialdehyde dehydrogenase (EC 1.2.1.71), encoded by ogc_53 or ogc_2990 or ogc_6387.
- (R)-2,3-Dihydroxy-3-methylbutanoate => 3-Methyl-2-oxobutanoate + H2O in the cytosol. Dihydroxy-acid dehydratase (2,3-dihydroxy-3-methylbutanoate) (EC 4.2.1.9), encoded by ogc_483 or ogc_10210 or ogc_15712.
- D-Erythrose 4-phosphate + H2O + Phosphoenolpyruvate => 2-Dehydro-3-deoxy-D-arabino-heptonate 7-phosphate + Phosphate in the cytosol. 3-deoxy-D-arabino-heptulosonate 7-phosphate synthetase (EC 2.5.1.54), encoded by ogc_478.
- 2-Dehydro-3-deoxy-D-arabino-heptonate 7-phosphate => 3-Dehydroquinate + Phosphate in the cytosol. 3-dehydroquinate synthase (EC 4.2.3.4), encoded by ogc_1144 or ogc_19691.
- 3-Dehydroquinate <=> 3-Dehydroshikimate + H2O in the cytosol. 3-dehydroquinate dehydratase, irreversible (EC 4.2.1.10), encoded by ogc_880 or ogc_1376.
- 3-Dehydroshikimate + H+ + NADPH <=> NADP+ + Shikimate in the cytosol. Shikimate dehydrogenase (EC 1.1.1.25, 1.1.1.282), encoded by ogc_1594 or ogc_20261 or ogc_20262.
- ATP + Shikimate => ADP + H+ + Shikimate 5-phosphate in the cytosol. Shikimate kinase (EC 2.7.1.71), encoded by ogc_3168 or ogc_5461 or strain_GAP_489.
- Phosphoenolpyruvate + Shikimate 5-phosphate <=> 5-O-(1-Carboxyvinyl)-3-phosphoshikimate + Phosphate in the cytosol. 3-phosphoshikimate 1-carboxyvinyltransferase (EC 2.5.1.19), encoded by ogc_1909 or ogc_13936.
- 5-O-(1-Carboxyvinyl)-3-phosphoshikimate => Chorismate + Phosphate in the cytosol. Chorismate synthase (EC 4.2.3.5), encoded by ogc_1236.
- Chorismate => Prephenate in the cytosol. Chorismate mutase (EC 5.4.99.5), encoded by ogc_1566 or ogc_2308 or ogc_478.
- NAD+ + Prephenate => 3-(4-Hydroxyphenyl)pyruvate + CO2 + NADH in the cytosol. Prephenate dehydratase (EC 1.3.1.12), encoded by ogc_1562.
- H+ + Prephenate => CO2 + H2O + Phenylpyruvate in the cytosol. Prephenate dehydratase (EC 4.2.1.51, 4.2.1.91), encoded by ogc_2347 or ogc_19850 or strain_GAP_176 or strain_GAP_440 or strain_GAP_442 or strain_GAP_443.
- 3-Phospho-D-glycerate + NAD+ <=> 3-Phosphohydroxypyruvate + H+ + NADH in the cytosol. Phosphoglycerate dehydrogenase (EC 1.1.1.95), encoded by ogc_475.
- 3-Hydroxyphenylacetate + H+ + NADH + O2 => 3,4-Dihydroxyphenylacetate|3,4-Dihydroxyphenylacetic acid|3,4-Dihydroxyphenyl acetate|3,4-Dihydroxyphenyl acetic acid|Homoprotoc... <Preview truncated at 128 characters> + H2O + NAD+ in the cytosol. 4-hydroxyphenylacetate 3-monooxygenase (EC 1.14.13.3) (EC 1.14.14.9), encoded by ogc_3636 or ogc_4099.
- H2O + N-Succinyl-LL-2,6-diaminoheptanedioate => LL-2,6-Diaminoheptanedioate + Succinate in the cytosol. Succinyl-diaminopimelate desuccinylase (EC 3.5.1.18), encoded by ogc_3526 or ogc_4185 or ogc_19683.
- ATP + TRNA(Tyr) + L-Tyrosine => AMP + Diphosphate + L-Tyrosyl-tRNA(Tyr) in the cytosol. Tyrosyl-tRNA synthetase (EC 6.1.1.1), encoded by ogc_3491 or ogc_4548 or ogc_5711.
- (3S)-3-Hydroxyadipyl-CoA => Hydrogen + 3-Oxoadipyl-CoA in the cytosol. 3-hydroxyadipyl-CoA dehydrogenase, encoded by (ogc_3144 or ogc_6574 or ogc_7054 or ogc_8341) and (ogc_1866 or ogc_2177 or ogc_20035).
- L-Glutamyl-tRNA(Glu) + H+ + NADPH => L-Glutamate 1-semialdehyde + NADP+ + TRNA (Glu) in the cytosol. Glutamyl-tRNA reductase (EC 1.2.1.70), encoded by ogc_3 or ogc_14127.
- Betaine aldehyde + H2O + NAD+ => Glycine betaine + 2 H+ + NADH in the cytosol. Betaine aldehyde dehydrogenase (EC 1.2.1.8), encoded by ogc_2990 or ogc_6387.
- ATP + (R)-Glycerate => D-Glycerate 2-phosphate + ADP + H+ in the cytosol. Glycerate kinase (EC 2.7.1.165, 2.7.1.31), encoded by ogc_2976 or ogc_6150.
- 3-Carboxy-2-hydroxy-4-methylpentanoate <=> 2-Isopropylmaleate + H2O in the cytosol. 3-isopropylmalate dehydratase (EC 4.2.1.33), encoded by (ogc_2348 or ogc_9396 or ogc_19852 or ogc_19853) and (ogc_1600 or ogc_20270).
- 3-Carboxy-2-hydroxy-4-methylpentanoate + NAD+ => 3-Carboxy-4-methyl-2-oxopentanoate + H+ + NADH in the cytosol. 3-isopropylmalate dehydrogenase (EC 1.1.1.85), encoded by ogc_2279 or ogc_2945 or ogc_6525 or ogc_9984 or ogc_10492 or ogc_20032.
- 3-Carboxy-2-hydroxy-4-methylpentanoate + NAD+ => 4-Methyl-2-oxopentanoate + CO2 + H+ + NADH in the cytosol. (2R,3S)-3-isopropylmalate:NAD+oxidoreductase, encoded by ogc_2279 or ogc_10492 or ogc_20032.
- ATP + L-Phenylalanine + TRNA(Phe) => AMP + L-Phenylalanyl-tRNA(Phe) + Diphosphate in the cytosol. Phenylalanyl-tRNA synthetase (EC 6.1.1.20), encoded by (ogc_2201 or ogc_12149) and ogc_18.
- Gly-Asn + H2O => L-Asparagine + Glycine in the cytosol. Aminopeptidase, encoded by ogc_199 or ogc_1666 or ogc_16806.
- Gly-Asp + H2O => L-Aspartate + Glycine in the cytosol. Aminopeptidase, encoded by ogc_199 or ogc_1666 or ogc_16806.
- H2O + Proline-histidine-glutamine tripeptide => L-Glutamate + L-Histidine + L-Proline in the cytosol. Aminopeptidase, encoded by ogc_199 or ogc_1666 or ogc_16806.
- H2O + Lysine-glutamine-glycine tripeptide => L-Glutamate + Glycine + L-Lysine in the cytosol. Aminopeptidase, encoded by ogc_199 or ogc_1666 or ogc_16806.
- Glycine-glycine-glutamine tripeptide + H2O => L-Glutamine + 2 Glycine in the cytosol. Aminopeptidase, encoded by ogc_199 or ogc_1666 or ogc_16806.
- H2O + Serine-glutamine-glycine tripeptide => L-Glutamate + Glycine + L-Serine in the cytosol. Aminopeptidase, encoded by ogc_199 or ogc_1666 or ogc_16806.
- Gly-Glu + H2O => L-Glutamate + Glycine in the cytosol. Aminopeptidase, encoded by ogc_199 or ogc_1666 or ogc_16806.
- Ala L asp L + H2O => L-Alanine + L-Aspartate in the cytosol. Aminopeptidase, encoded by ogc_199 or ogc_1666 or ogc_16806.
- Ala-Gln + H2O => L-Alanine + L-Glutamine in the cytosol. Aminopeptidase, encoded by ogc_199 or ogc_1666 or ogc_16806.
- Ala L glu L + H2O => L-Alanine + L-Glutamate in the cytosol. Aminopeptidase, encoded by ogc_199 or ogc_1666 or ogc_16806.
- Ala-L-Thr-L + H2O => L-Alanine + L-Threonine in the cytosol. Aminopeptidase, encoded by ogc_199 or ogc_1666 or ogc_16806.
- ATP + L-Threonine + TRNA(Thr) => AMP + Diphosphate + L-Threonyl-tRNA(Thr) in the cytosol. Threonyl-tRNA synthetase (EC 6.1.1.3), encoded by ogc_523 or ogc_3503 or ogc_4239.
- L-Threonine => 2-Oxobutanoate + Ammonium in the cytosol. L-threonine deaminase (EC 4.3.1.19), encoded by ogc_3549 or ogc_4137 or ogc_19690.
- ATP + 2 L-Threonine => ADP + H+ + Phosphate + Thr-Thr in the cytosol. L amino acid ligase  Thr Thr, encoded by ogc_2882 or ogc_7488 or ogc_19594.
- ATP + L-Phenylalanine + L-Threonine => ADP + H+ + Phosphate + Thr-Phe in the cytosol. L amino acid ligase  Thr Phe, encoded by ogc_2882 or ogc_7488 or ogc_19594.
- NAD+ + L-Threonine => L-2-Amino-3-oxobutanoate + H+ + NADH in the cytosol. L-threonine dehydrogenase (EC 1.1.1.103), encoded by ogc_158 or ogc_893 or ogc_959 or ogc_16936.
- ATP + H+ + Bicarbonate + L-Threonine => H2O + L-Threonylcarbamoyladenylate + Diphosphate in the cytosol. ATP:L-threonyl,bicarbonateadenylyltransferase, encoded by ogc_1278.
- Gly-Pro + H2O => Glycine + H+ + L-Proline in the cytosol. Aminopeptidase, encoded by ogc_199 or ogc_1666 or ogc_16806.
- H2O + H+ + Met-Ala => L-Alanine + L-Methionine in the cytosol. Aminopeptidase, encoded by ogc_199 or ogc_1666 or ogc_16806.
- Hydroxymethylglutaryl CoA => 3-Methylglutaconyl-CoA|trans-3-Methylglutaconyl-CoA|3-methylglutaconyl-CoA + H2O in the cytosol. Methylglutaconyl-CoA hydratase (EC 4.2.1.18), encoded by ogc_1866.
- 2-Methylprop-2-enoyl-CoA + H2O => (S)-3-Hydroxyisobutyryl-CoA in the cytosol. 3-hydroxyacyl-CoA dehydratase (3-hydroxyisobutyryl-CoA) (mitochondria) (EC 4.2.1.17), encoded by ogc_1866 or ogc_2177 or ogc_20035 or ogc_1866 or ogc_2177 or ogc_14055 or ogc_20035.
- 5 H+ + 3 NADH + Nitrite => 2 H2O + 3 NAD+ + Ammonium in the cytosol. Nitrite Reductase (NADH) (EC 1.7.1.15, 1.7.1.4), encoded by (ogc_1681 or ogc_2211 or ogc_8571 or ogc_12186) and ogc_1461.
- Reduced glutathione + H2O => Cys Gly + L-Glutamate in the extracellular space. Gamma glutamyltransferase (EC 3.4.19, 3.4.19.13), encoded by ogc_165 or ogc_3368 or ogc_4634.
- H2O + D-O-Phosphoserine => Phosphate + D-Serine in the cytosol. Phosphoserine phosphatase  D serine (EC 3.1.3.3), encoded by ogc_1468.
- D-Serine => Ammonium + Pyruvate in the cytosol. D-serine deaminase (EC 4.3.1.18), encoded by ogc_2957 or ogc_6511.
- ATP + 5-Phospho-alpha-D-ribose 1-diphosphate <=> Diphosphate + 1-(5-Phosphoribosyl)-ATP in the cytosol. ATP phosphoribosyltransferase (EC 2.4.2.17), encoded by ogc_1406 or ogc_20048.
- H2O + 1-(5-Phosphoribosyl)-ATP => H+ + Diphosphate + 1-(5-Phosphoribosyl)-AMP in the cytosol. Phosphoribosyl-ATP pyrophosphatase (EC 3.6.1.31), encoded by ogc_1933 or strain_GAP_489 or strain_GAP_123.
- H2O + H+ + 1-(5-Phosphoribosyl)-AMP => 1-(5-Phosphoribosyl)-5-[(5-phosphoribosylamino)methylideneamino]imidazole-4-carboxamide in the cytosol. Phosphoribosyl AMP cyclohydrolase (EC 3.5.4.19), encoded by ogc_1933 or strain_GAP_489 or strain_GAP_123.
- 1-(5-Phosphoribosyl)-5-[(5-phosphoribosylamino)methylideneamino]imidazole-4-carboxamide <=> 5-[(5-phospho-1-deoxyribulos-1-ylamino)methylideneamino]-1-(5-phosphoribosyl)imidazole-4-carboxamide in the cytosol. 1-(5-phosphoribosyl)-5-[(5-phosphoribosylamino)methylideneamino)imidazole-4-carboxamide isomerase (EC 5.3.1.16), encoded by ogc_908.
- R-S-Cysteinylglycine + H2O => S-Substituted L-cysteine|R-S-Cysteine + Glycine in the cytosol. Probable cytosol aminopeptidase (EC 3.4.11.1) (Leucine aminopeptidase) (LAP) (Leucyl aminopeptidase), encoded by ogc_1399.
- Adenosine 5-phosphosulfate + ATP <=> ADP + H+ + 3-Phosphoadenylyl sulfate in the cytosol. Adenylyl-sulfate kinase (EC 2.7.1.25), encoded by ogc_138 or ogc_3244 or ogc_7494.
- N Formyl L methionine + H2O => Formate + L-Methionine in the cytosol. Formylmethionine deformylase (EC 3.5.1.31), encoded by ogc_1345.
- 2-Phenylacetamide + H2O + H+ <=> Ammonium + Phenylacetic acid in the cytosol. Aliphatic amidase amiE (EC 3.5.1.4) (EC 3.5.1.11), encoded by ogc_1337.
- Benzamide + H2O => Benzoate + Ammonium in the cytosol. Aliphatic amidase amiE (EC 3.5.1.4), encoded by ogc_1337.
- 5-Oxoproline|Pyroglutamic acid|5-Pyrrolidone-2-carboxylic acid|Pyroglutamate|5-Oxo-L-proline|L-Pyroglutamic acid|L-5-Pyrrolidone... <Preview truncated at 128 characters> + ATP + 2 H2O => ADP + L-Glutamate + Phosphate in the cytosol. 5-oxo-L-prolineamidohydrolase(ATP-hydrolysing), encoded by ogc_1303.
- H2O + O2 + Sarcosine => Formaldehyde + Glycine + Hydrogen peroxide in the cytosol. Sarcosine oxidase (EC 1.5.3.1), encoded by ogc_1127.
- ATP + L-Homoserine => ADP + H+ + O-Phospho-L-homoserine in the cytosol. Homoserine kinase (EC 2.7.1.39), encoded by ogc_842 or ogc_17449.
- H2O + O-Phospho-L-homoserine => Phosphate + L-Threonine in the cytosol. Threonine synthase (EC 4.2.3.1), encoded by ogc_2652 or ogc_8003 or ogc_13214 or ogc_19461 or ogc_19462.
- L-Aspartate 4-semialdehyde + H+ + NADH <=> L-Homoserine + NAD+ in the cytosol. Homoserine dehydrogenase  NADH   irreversible (EC 1.1.1.3), encoded by ogc_2412 or ogc_9911.
- L-Homoserine + NADP+ <=> L-Aspartate 4-semialdehyde + H+ + NADPH in the cytosol. Homoserine dehydrogenase (NADPH) (EC 1.1.1.3), encoded by ogc_2412 or ogc_9911 or ogc_19867 or ogc_19868.